One subsystem of Latilactobacillus_sakei_ELA214391_testmultiplegenomes (TheMEMOLab/SalmonMicrobialGenomeAtlas_SMGA), a genome-scale metabolic model of Latilactobacillus sakei: 118 reactions and 89 genes.
The model file names no subsystems; reactions are grouped by the subsystem or pathway that their identifiers have in BiGG, VMH, KEGG or MetaCyc, so a group may be only a fragment of its pathway.

- Trehalose [extracellular space] + Phosphoenolpyruvate [cytosol] <-> Pyruvate [cytosol] + Alpha,alpha'-Trehalose 6-phosphate [cytosol]. trehalose transport via PEP Pyr PTS, encoded by Latilactobacillus_sakei_ELA214391__testmultiplegenomes.RAST.CDS.1254 or Latilactobacillus_sakei_ELA214391__testmultiplegenomes.RAST.CDS.1254 or Latilactobacillus_sakei_ELA214391__testmultiplegenomes.RAST.CDS.1254 or Latilactobacillus_sakei_ELA214391__testmultiplegenomes.RAST.CDS.1572.
- N-Acetyl-D-glucosamine [extracellular space] + Phosphoenolpyruvate [cytosol] <-> Pyruvate [cytosol] + N-Acetyl-D-glucosamine 6-phosphate [cytosol]. N Acetyl D glucosamine transport via PEP Pyr PTS, encoded by Latilactobacillus_sakei_ELA214391__testmultiplegenomes.RAST.CDS.1252 and Latilactobacillus_sakei_ELA214391__testmultiplegenomes.RAST.CDS.1572.
- Arbutin [extracellular space] + Phosphoenolpyruvate [cytosol] <-> Pyruvate [cytosol] + Arbutin 6-phosphate [cytosol]. arbutin transport via PEP Pyr PTS, encoded by Latilactobacillus_sakei_ELA214391__testmultiplegenomes.RAST.CDS.1572.
- Cellobiose [extracellular space] + Phosphoenolpyruvate [cytosol] <-> Pyruvate [cytosol] + 6-Phospho-beta-D-glucosyl-(1,4)-D-glucose [cytosol]. cellobiose transport via PEP Pyr PTS, encoded by Latilactobacillus_sakei_ELA214391__testmultiplegenomes.RAST.CDS.381 or (Latilactobacillus_sakei_ELA214391__testmultiplegenomes.RAST.CDS.1806 or Latilactobacillus_sakei_ELA214391__testmultiplegenomes.RAST.CDS.1567) or Latilactobacillus_sakei_ELA214391__testmultiplegenomes.RAST.CDS.1645.
- D-Fructose [extracellular space] + Phosphoenolpyruvate [cytosol] <-> Pyruvate [cytosol] + D-Fructose 1-phosphate [cytosol]. D fructose transport via PEP Pyr PTS, encoded by Latilactobacillus_sakei_ELA214391__testmultiplegenomes.RAST.CDS.1104 or Latilactobacillus_sakei_ELA214391__testmultiplegenomes.RAST.CDS.1572 or Latilactobacillus_sakei_ELA214391__testmultiplegenomes.RAST.CDS.1104 or Latilactobacillus_sakei_ELA214391__testmultiplegenomes.RAST.CDS.1104.
- Galactitol [extracellular space] + Phosphoenolpyruvate [cytosol] <-> Pyruvate [cytosol] + Galactitol 1-phosphate [cytosol]. Galactitol transport via PEP Pyr PTS, encoded by Latilactobacillus_sakei_ELA214391__testmultiplegenomes.RAST.CDS.1572.
- D-Glucosamine [extracellular space] + Phosphoenolpyruvate [cytosol] <-> Pyruvate [cytosol] + D-Glucosamine 6-phosphate [cytosol]. D glucosamine transport via PEP Pyr PTS, encoded by Latilactobacillus_sakei_ELA214391__testmultiplegenomes.RAST.CDS.1572.
- Maltose [extracellular space] + Phosphoenolpyruvate [cytosol] <-> Pyruvate [cytosol] + Maltose 6'-phosphate [cytosol]. maltose transport via PEP Pyr PTS, encoded by Latilactobacillus_sakei_ELA214391__testmultiplegenomes.RAST.CDS.1572.
- D-Mannose [extracellular space] + Phosphoenolpyruvate [cytosol] <-> Pyruvate [cytosol] + D-Mannose 6-phosphate [cytosol]. D mannose transport via PEP Pyr PTS, encoded by Latilactobacillus_sakei_ELA214391__testmultiplegenomes.RAST.CDS.481 or Latilactobacillus_sakei_ELA214391__testmultiplegenomes.RAST.CDS.1572 or Latilactobacillus_sakei_ELA214391__testmultiplegenomes.RAST.CDS.479 or Latilactobacillus_sakei_ELA214391__testmultiplegenomes.RAST.CDS.479 or Latilactobacillus_sakei_ELA214391__testmultiplegenomes.RAST.CDS.480.
- D-Mannitol [extracellular space] + Phosphoenolpyruvate [cytosol] <-> Pyruvate [cytosol] + D-Mannitol 1-phosphate [cytosol]. mannitol transport via PEP Pyr PTS, encoded by Latilactobacillus_sakei_ELA214391__testmultiplegenomes.RAST.CDS.1572.
- Salicin [extracellular space] + Phosphoenolpyruvate [cytosol] <-> Pyruvate [cytosol] + salc6p [cytosol]. salicin transport via PEP Pyr PTS, encoded by Latilactobacillus_sakei_ELA214391__testmultiplegenomes.RAST.CDS.1572.
- Sucrose [extracellular space] + Phosphoenolpyruvate [cytosol] <-> Pyruvate [cytosol] + Sucrose 6-phosphate [cytosol]. sucrose transport via PEP Pyr PTS, encoded by Latilactobacillus_sakei_ELA214391__testmultiplegenomes.RAST.CDS.1911 or Latilactobacillus_sakei_ELA214391__testmultiplegenomes.RAST.CDS.1911 or Latilactobacillus_sakei_ELA214391__testmultiplegenomes.RAST.CDS.1572 or Latilactobacillus_sakei_ELA214391__testmultiplegenomes.RAST.CDS.1911.
- D-Sorbitol [extracellular space] + Phosphoenolpyruvate [cytosol] <-> Pyruvate [cytosol] + D-Sorbitol 6-phosphate [cytosol]. D sorbitol transport via PEP Pyr PTS periplasm, encoded by Latilactobacillus_sakei_ELA214391__testmultiplegenomes.RAST.CDS.1572.
- ATP [cytosol] + H2O [cytosol] + Phosphate [extracellular space] -> H+ [cytosol] + ADP [cytosol] + 2 Phosphate [cytosol]. phosphate transporting ATPase (EC 3.6.3.27, 3.A.1.7.-, 7.3.2.1), encoded by (Latilactobacillus_sakei_ELA214391__testmultiplegenomes.RAST.CDS.1898 or Latilactobacillus_sakei_ELA214391__testmultiplegenomes.RAST.CDS.528) or Latilactobacillus_sakei_ELA214391__testmultiplegenomes.RAST.CDS.529 or (Latilactobacillus_sakei_ELA214391__testmultiplegenomes.RAST.CDS.532 or Latilactobacillus_sakei_ELA214391__testmultiplegenomes.RAST.CDS.531) or (Latilactobacillus_sakei_ELA214391__testmultiplegenomes.RAST.CDS.1068 or Latilactobacillus_sakei_ELA214391__testmultiplegenomes.RAST.CDS.1477 or Latilactobacillus_sakei_ELA214391__testmultiplegenomes.RAST.CDS.990) or Latilactobacillus_sakei_ELA214391__testmultiplegenomes.RAST.CDS.530.
- ATP [cytosol] + H2O [cytosol] + Protoheme [extracellular space] <-> H+ [cytosol] + ADP [cytosol] + Phosphate [cytosol] + Protoheme [cytosol]. Heme transport via ABC system, encoded by unknown gene.
- ATP [cytosol] + H2O [cytosol] + Manganese [extracellular space] -> H+ [cytosol] + ADP [cytosol] + Phosphate [cytosol] + Manganese [cytosol]. ABC type manganese permease complex (EC 3.6.3.35, 3.A.1.15.-, 7.2.2.c), encoded by Latilactobacillus_sakei_ELA214391__testmultiplegenomes.RAST.CDS.191 and Latilactobacillus_sakei_ELA214391__testmultiplegenomes.RAST.CDS.189 and Latilactobacillus_sakei_ELA214391__testmultiplegenomes.RAST.CDS.190.
- ATP [cytosol] + H2O [cytosol] + Zinc [extracellular space] -> H+ [cytosol] + ADP [cytosol] + Phosphate [cytosol] + Zinc [cytosol]. zinc transport via ABC system (EC 3.A.1.15.-, 7.2.2.s), encoded by Latilactobacillus_sakei_ELA214391__testmultiplegenomes.RAST.CDS.314 or Latilactobacillus_sakei_ELA214391__testmultiplegenomes.RAST.CDS.316 or Latilactobacillus_sakei_ELA214391__testmultiplegenomes.RAST.CDS.315.
- ATP [cytosol] + H2O [cytosol] + L-Glutamine [extracellular space] -> H+ [cytosol] + ADP [cytosol] + Phosphate [cytosol] + L-Glutamine [cytosol]. ATP phosphohydrolase polar amino acid importing (EC 3.6.3.21, 7.4.2.1), encoded by Latilactobacillus_sakei_ELA214391__testmultiplegenomes.RAST.CDS.1605 or Latilactobacillus_sakei_ELA214391__testmultiplegenomes.RAST.CDS.1605.
- L-Glutamine [extracellular space] + H+ [extracellular space] <-> H+ [cytosol] + L-Glutamine [cytosol]. TRANS RXNBWI 115637cemaizeexpGLN, encoded by unknown gene.
- ATP [cytosol] + H2O [cytosol] + Choline [extracellular space] -> H+ [cytosol] + ADP [cytosol] + Phosphate [cytosol] + Choline [cytosol]. choline transport via ABC system, encoded by Latilactobacillus_sakei_ELA214391__testmultiplegenomes.RAST.CDS.686 or Latilactobacillus_sakei_ELA214391__testmultiplegenomes.RAST.CDS.684 or Latilactobacillus_sakei_ELA214391__testmultiplegenomes.RAST.CDS.685 or Latilactobacillus_sakei_ELA214391__testmultiplegenomes.RAST.CDS.687.
- Choline [extracellular space] + H+ [extracellular space] <-> H+ [cytosol] + Choline [cytosol]. TRANS RXN 99cp, encoded by Latilactobacillus_sakei_ELA214391__testmultiplegenomes.RAST.CDS.297.
- ATP [cytosol] + H2O [cytosol] + D-Ribose [extracellular space] -> H+ [cytosol] + ADP [cytosol] + Phosphate [cytosol] + D-Ribose [cytosol]. monosaccharide transporting ATPase (EC 3.6.3.17), encoded by Latilactobacillus_sakei_ELA214391__testmultiplegenomes.RAST.CDS.209 or Latilactobacillus_sakei_ELA214391__testmultiplegenomes.RAST.CDS.210.
- ATP [cytosol] + H2O [cytosol] + Putrescine [extracellular space] -> H+ [cytosol] + ADP [cytosol] + Phosphate [cytosol] + Putrescine [cytosol]. putrescine transport via ABC system (EC 3.6.3.31), encoded by Latilactobacillus_sakei_ELA214391__testmultiplegenomes.RAST.CDS.1472 or Latilactobacillus_sakei_ELA214391__testmultiplegenomes.RAST.CDS.1471 or Latilactobacillus_sakei_ELA214391__testmultiplegenomes.RAST.CDS.1474 or Latilactobacillus_sakei_ELA214391__testmultiplegenomes.RAST.CDS.1473.
- H+ [extracellular space] + Putrescine [extracellular space] <-> H+ [cytosol] + Putrescine [cytosol]. Transport of putrescine extracellular, encoded by unknown gene.
- ATP [cytosol] + H2O [cytosol] + Glycine betaine [extracellular space] -> H+ [cytosol] + ADP [cytosol] + Phosphate [cytosol] + Glycine betaine [cytosol]. Glycine betaine transport via ABC system (EC 3.A.1.12.-), encoded by (Latilactobacillus_sakei_ELA214391__testmultiplegenomes.RAST.CDS.1986 or Latilactobacillus_sakei_ELA214391__testmultiplegenomes.RAST.CDS.1812) or ((Latilactobacillus_sakei_ELA214391__testmultiplegenomes.RAST.CDS.1810 or Latilactobacillus_sakei_ELA214391__testmultiplegenomes.RAST.CDS.1985) and (Latilactobacillus_sakei_ELA214391__testmultiplegenomes.RAST.CDS.1811 or Latilactobacillus_sakei_ELA214391__testmultiplegenomes.RAST.CDS.1985) and (Latilactobacillus_sakei_ELA214391__testmultiplegenomes.RAST.CDS.1986 or Latilactobacillus_sakei_ELA214391__testmultiplegenomes.RAST.CDS.1812)).
- Glycine betaine [extracellular space] + H+ [extracellular space] <-> H+ [cytosol] + Glycine betaine [cytosol]. Glycine betaine transport via proton symport reversible (EC 2.A.1.6.-), encoded by Latilactobacillus_sakei_ELA214391__testmultiplegenomes.RAST.CDS.297.
- ATP [cytosol] + H2O [cytosol] + D-Methionine [extracellular space] -> H+ [cytosol] + ADP [cytosol] + Phosphate [cytosol] + D-Methionine [cytosol]. D methionine transport via ABC system (EC 7.4.2.j), encoded by Latilactobacillus_sakei_ELA214391__testmultiplegenomes.RAST.CDS.1170 and Latilactobacillus_sakei_ELA214391__testmultiplegenomes.RAST.CDS.1169.
- ATP [cytosol] + H2O [cytosol] + Choline sulfate [extracellular space] -> H+ [cytosol] + ADP [cytosol] + Phosphate [cytosol] + Choline sulfate [cytosol]. Choline ABC transport, encoded by Latilactobacillus_sakei_ELA214391__testmultiplegenomes.RAST.CDS.684.
- ATP [cytosol] + H2O [cytosol] + cbl3 [extracellular space] -> H+ [cytosol] + ADP [cytosol] + Phosphate [cytosol] + cbl3 [cytosol]. Vitamin ABC transport, encoded by Latilactobacillus_sakei_ELA214391__testmultiplegenomes.RAST.CDS.435.
- ATP [cytosol] + H2O [cytosol] + ctbt [extracellular space] -> H+ [cytosol] + ADP [cytosol] + Phosphate [cytosol] + ctbt [cytosol]. Crotono betaine ABC transport, encoded by (Latilactobacillus_sakei_ELA214391__testmultiplegenomes.RAST.CDS.1811 or Latilactobacillus_sakei_ELA214391__testmultiplegenomes.RAST.CDS.1985) and (Latilactobacillus_sakei_ELA214391__testmultiplegenomes.RAST.CDS.1810 or Latilactobacillus_sakei_ELA214391__testmultiplegenomes.RAST.CDS.1985) and (Latilactobacillus_sakei_ELA214391__testmultiplegenomes.RAST.CDS.1986 or Latilactobacillus_sakei_ELA214391__testmultiplegenomes.RAST.CDS.1812).
- ATP [cytosol] + H2O [cytosol] + butb [extracellular space] -> H+ [cytosol] + ADP [cytosol] + Phosphate [cytosol] + butb [cytosol]. Butyro betaine ABC transport, encoded by (Latilactobacillus_sakei_ELA214391__testmultiplegenomes.RAST.CDS.1810 or Latilactobacillus_sakei_ELA214391__testmultiplegenomes.RAST.CDS.1985) and (Latilactobacillus_sakei_ELA214391__testmultiplegenomes.RAST.CDS.1985 or Latilactobacillus_sakei_ELA214391__testmultiplegenomes.RAST.CDS.1811) and (Latilactobacillus_sakei_ELA214391__testmultiplegenomes.RAST.CDS.1812 or Latilactobacillus_sakei_ELA214391__testmultiplegenomes.RAST.CDS.1986).
- ATP [cytosol] + H2O [cytosol] + Iron (Fe3+) [extracellular space] -> H+ [cytosol] + ADP [cytosol] + Phosphate [cytosol] + Iron (Fe3+) [cytosol]. ATP phosphohydrolase ferric ion transporting (EC 3.6.3.30, 7.2.2.e), encoded by unknown gene.
- H+ [extracellular space] + Uracil [extracellular space] <-> H+ [cytosol] + Uracil [cytosol]. Uracil permease (EC 2.A.40.-.-), encoded by Latilactobacillus_sakei_ELA214391__testmultiplegenomes.RAST.CDS.1264 or Latilactobacillus_sakei_ELA214391__testmultiplegenomes.RAST.CDS.1010 or Latilactobacillus_sakei_ELA214391__testmultiplegenomes.RAST.CDS.1010.
- H+ [extracellular space] + Hypoxanthine [extracellular space] <-> H+ [cytosol] + Hypoxanthine [cytosol]. TRANS RXNBWI 115572cemaizeexpHYPOXANTHINE, encoded by Latilactobacillus_sakei_ELA214391__testmultiplegenomes.RAST.CDS.866.
- H+ [extracellular space] + Xanthine [extracellular space] <-> H+ [cytosol] + Xanthine [cytosol]. TRANS RXN 206ce (EC 2.A.40.-.-), encoded by Latilactobacillus_sakei_ELA214391__testmultiplegenomes.RAST.CDS.24.
- 2 H+ [cytosol] + Sodium [extracellular space] <-> 2 H+ [extracellular space] + Sodium [cytosol]. TRANS RXNBWI 115525cemaizeexpNA plus, encoded by (Latilactobacillus_sakei_ELA214391__testmultiplegenomes.RAST.CDS.1447 or Latilactobacillus_sakei_ELA214391__testmultiplegenomes.RAST.CDS.150 or Latilactobacillus_sakei_ELA214391__testmultiplegenomes.RAST.CDS.269 or Latilactobacillus_sakei_ELA214391__testmultiplegenomes.RAST.CDS.230) or (Latilactobacillus_sakei_ELA214391__testmultiplegenomes.RAST.CDS.269 or Latilactobacillus_sakei_ELA214391__testmultiplegenomes.RAST.CDS.230 or Latilactobacillus_sakei_ELA214391__testmultiplegenomes.RAST.CDS.1447 or Latilactobacillus_sakei_ELA214391__testmultiplegenomes.RAST.CDS.150) or Latilactobacillus_sakei_ELA214391__testmultiplegenomes.RAST.CDS.1466 or Latilactobacillus_sakei_ELA214391__testmultiplegenomes.RAST.CDS.1819 or Latilactobacillus_sakei_ELA214391__testmultiplegenomes.RAST.CDS.686 or Latilactobacillus_sakei_ELA214391__testmultiplegenomes.RAST.CDS.685 or Latilactobacillus_sakei_ELA214391__testmultiplegenomes.RAST.CDS.687 or Latilactobacillus_sakei_ELA214391__testmultiplegenomes.RAST.CDS.1594.
- Citrate [extracellular space] + H+ [extracellular space] <-> H+ [cytosol] + Citrate [cytosol]. Transport of citrate extracellular (EC 2.A.1.6.-), encoded by Latilactobacillus_sakei_ELA214391__testmultiplegenomes.RAST.CDS.1283.
- L-Aspartate [extracellular space] + H+ [extracellular space] <-> H+ [cytosol] + L-Aspartate [cytosol]. TRANS RXNBWI 115637cemaizeexpL ASPARTATE, encoded by Latilactobacillus_sakei_ELA214391__testmultiplegenomes.RAST.CDS.478.
- ATP [cytosol] + H2O [cytosol] + L-Methionine [extracellular space] -> H+ [cytosol] + ADP [cytosol] + Phosphate [cytosol] + L-Methionine [cytosol]. nonpolar amino acid transporting ATPase (EC 3.6.3.22), encoded by (Latilactobacillus_sakei_ELA214391__testmultiplegenomes.RAST.CDS.1170 and Latilactobacillus_sakei_ELA214391__testmultiplegenomes.RAST.CDS.1169) or Latilactobacillus_sakei_ELA214391__testmultiplegenomes.RAST.CDS.1171.
- H+ [extracellular space] + L-Methionine [extracellular space] <-> H+ [cytosol] + L-Methionine [cytosol]. TRANS RXNBWI 115637cemaizeexpMET, encoded by unknown gene.
- ATP [cytosol] + H2O [cytosol] + Biotin [extracellular space] -> H+ [cytosol] + ADP [cytosol] + Phosphate [cytosol] + Biotin [cytosol]. Biotin ABC transporter, encoded by Latilactobacillus_sakei_ELA214391__testmultiplegenomes.RAST.CDS.892.
- Biotin [extracellular space] + H+ [extracellular space] <-> H+ [cytosol] + Biotin [cytosol]. Biotin uptake, encoded by unknown gene.
- D-Glucose [extracellular space] + Phosphoenolpyruvate [cytosol] -> Pyruvate [cytosol] + D-Glucose 6-phosphate [cytosol]. D glucose transport via PEP Pyr PTS, encoded by Latilactobacillus_sakei_ELA214391__testmultiplegenomes.RAST.CDS.1572 or Latilactobacillus_sakei_ELA214391__testmultiplegenomes.RAST.CDS.70 or Latilactobacillus_sakei_ELA214391__testmultiplegenomes.RAST.CDS.1573.
- H+ [extracellular space] + L-Leucine [extracellular space] <-> H+ [cytosol] + L-Leucine [cytosol]. TRANS RXNBWI 115637cemaizeexpLEU, encoded by unknown gene.
- H+ [extracellular space] + L-Isoleucine [extracellular space] <-> H+ [cytosol] + L-Isoleucine [cytosol]. TRANS RXNBWI 115637cemaizeexpILE, encoded by unknown gene.
- Folate [extracellular space] + H+ [extracellular space] <-> H+ [cytosol] + Folate [cytosol]. folate transport via proton simport, encoded by unknown gene.
- H+ [extracellular space] + L-Histidine [extracellular space] <-> H+ [cytosol] + L-Histidine [cytosol]. TRANS RXNBWI 115637cemaizeexpHIS, encoded by unknown gene.
- H+ [extracellular space] + L-Threonine [extracellular space] <-> H+ [cytosol] + L-Threonine [cytosol]. TRANS RXNBWI 115637cemaizeexpTHR, encoded by unknown gene.
- H+ [extracellular space] + L-Tyrosine [extracellular space] <-> H+ [cytosol] + L-Tyrosine [cytosol]. TRANS RXNBWI 115637cemaizeexpTYR (EC 2.A.3.1.-), encoded by unknown gene.
- L-Arginine [extracellular space] + H+ [extracellular space] <-> H+ [cytosol] + L-Arginine [cytosol]. TRANS RXNBWI 115637cemaizeexpARG, encoded by unknown gene.
- L-Arginine [extracellular space] + Ornithine [cytosol] <-> Ornithine [extracellular space] + L-Arginine [cytosol]. arginineornithine antiporter periplasm, encoded by Latilactobacillus_sakei_ELA214391__testmultiplegenomes.RAST.CDS.1740 or Latilactobacillus_sakei_ELA214391__testmultiplegenomes.RAST.CDS.406 or Latilactobacillus_sakei_ELA214391__testmultiplegenomes.RAST.CDS.111 or Latilactobacillus_sakei_ELA214391__testmultiplegenomes.RAST.CDS.404 or Latilactobacillus_sakei_ELA214391__testmultiplegenomes.RAST.CDS.1106.
- H+ [extracellular space] + L-Phenylalanine [extracellular space] <-> H+ [cytosol] + L-Phenylalanine [cytosol]. TRANS RXNBWI 115637cemaizeexpPHE (EC 2.A.3.1.-), encoded by unknown gene.
- H+ [extracellular space] + L-Serine [extracellular space] <-> H+ [cytosol] + L-Serine [cytosol]. TRANS RXNBWI 115637cemaizeexpSER (EC 2.A.42.-.-), encoded by unknown gene.
- H+ [extracellular space] + pnto_R [extracellular space] <-> H+ [cytosol] + pnto_R [cytosol]. Pantothenate reversible transport via proton symport, encoded by unknown gene.
- Nicotinate [extracellular space] <-> Nicotinate [cytosol]. Nicotinate transport Plasma membrane, encoded by unknown gene.
- Adenosine [extracellular space] + H+ [extracellular space] -> H+ [cytosol] + Adenosine [cytosol]. TRANS RXN 203ce, encoded by unknown gene.
- H2O [extracellular space] <-> H2O [cytosol]. TRANS RXNBWI 115401cemaizeexpOH, encoded by Latilactobacillus_sakei_ELA214391__testmultiplegenomes.RAST.CDS.1963.
- CO2 [extracellular space] <-> CO2 [cytosol]. CO2 transporter via diffusion, encoded by unknown gene.
- O2 [extracellular space] -> O2 [cytosol]. TRANS RXNAVI 26568ce, encoded by unknown gene.
- H+ [cytosol] + Acetate [cytosol] -> Acetate [extracellular space] + H+ [extracellular space]. acetate reversible transport via proton symport (EC 2.A.1.13.-), encoded by unknown gene.
- L-Alanine [extracellular space] + H+ [extracellular space] <-> H+ [cytosol] + L-Alanine [cytosol]. TRANS RXNBWI 115637cemaizeexpL ALPHA ALANINE, encoded by unknown gene.
- D Arabinose [extracellular space] -> D Arabinose [cytosol]. Transport of arabinose low affinity extracellular, encoded by unknown gene.
- L-Arabinose [extracellular space] + H+ [extracellular space] <-> H+ [cytosol] + L-Arabinose [cytosol]. L arabinose transport via proton symport, encoded by Latilactobacillus_sakei_ELA214391__testmultiplegenomes.RAST.CDS.1978.
- ATP [cytosol] + H2O [cytosol] + ARSENOBETAINE C5H11AsO2 [extracellular space] -> H+ [cytosol] + ADP [cytosol] + Phosphate [cytosol] + ARSENOBETAINE C5H11AsO2 [cytosol]. arsenobetaine transport in via ABC system, encoded by (Latilactobacillus_sakei_ELA214391__testmultiplegenomes.RAST.CDS.1810 or Latilactobacillus_sakei_ELA214391__testmultiplegenomes.RAST.CDS.1985) and (Latilactobacillus_sakei_ELA214391__testmultiplegenomes.RAST.CDS.1985 or Latilactobacillus_sakei_ELA214391__testmultiplegenomes.RAST.CDS.1811) and (Latilactobacillus_sakei_ELA214391__testmultiplegenomes.RAST.CDS.1986 or Latilactobacillus_sakei_ELA214391__testmultiplegenomes.RAST.CDS.1812).
- L-Asparagine [extracellular space] + H+ [extracellular space] <-> H+ [cytosol] + L-Asparagine [cytosol]. TRANS RXNBWI 115637cemaizeexpASN, encoded by unknown gene.
- H+ [cytosol] + Calcium [extracellular space] -> H+ [extracellular space] + Calcium [cytosol]. calcium transport inout via proton antiporter (EC 2.A.19.-.-), encoded by unknown gene.
- ATP [cytosol] + H2O [cytosol] + Cadmium [cytosol] -> H+ [cytosol] + ADP [cytosol] + Phosphate [cytosol] + Cadmium [extracellular space]. Cadmium translocating P type ATPase (EC 3.6.3.3, 3.6.3.46, 3.A.3.-.-), encoded by Latilactobacillus_sakei_ELA214391__testmultiplegenomes.RAST.CDS.455 or Latilactobacillus_sakei_ELA214391__testmultiplegenomes.RAST.CDS.1536 or Latilactobacillus_sakei_ELA214391__testmultiplegenomes.RAST.CDS.1570 or Latilactobacillus_sakei_ELA214391__testmultiplegenomes.RAST.CDS.1905 or Latilactobacillus_sakei_ELA214391__testmultiplegenomes.RAST.CDS.1028 or Latilactobacillus_sakei_ELA214391__testmultiplegenomes.RAST.CDS.1538.
- Chorismate [extracellular space] + H+ [extracellular space] -> H+ [cytosol] + Chorismate [cytosol]. chorismate transport inout via proton symport, encoded by unknown gene.
- Cytosine [extracellular space] + H+ [extracellular space] <-> H+ [cytosol] + Cytosine [cytosol]. TRANS RXN 199ce, encoded by Latilactobacillus_sakei_ELA214391__testmultiplegenomes.RAST.CDS.1264.
- D-Galactose [extracellular space] + H+ [extracellular space] <-> H+ [cytosol] + D-Galactose [cytosol]. D galactose transport in via proton symport, encoded by Latilactobacillus_sakei_ELA214391__testmultiplegenomes.RAST.CDS.1978.
- D-Gluconate [extracellular space] + H+ [extracellular space] <-> H+ [cytosol] + D-Gluconate [cytosol]. D gluconate transport via proton symport reversible, encoded by Latilactobacillus_sakei_ELA214391__testmultiplegenomes.RAST.CDS.332.
- Glycine [extracellular space] + H+ [extracellular space] <-> H+ [cytosol] + Glycine [cytosol]. TRANS RXNBWI 115637cemaizeexpGLY (EC 2.A.3.1.-), encoded by unknown gene.
- ATP [cytosol] + H2O [cytosol] + L-Methionine Sulfoxide [extracellular space] -> H+ [cytosol] + ADP [cytosol] + Phosphate [cytosol] + L-Methionine Sulfoxide [cytosol]. L methionine S oxide transport via ABC system, encoded by Latilactobacillus_sakei_ELA214391__testmultiplegenomes.RAST.CDS.1169 and Latilactobacillus_sakei_ELA214391__testmultiplegenomes.RAST.CDS.1170.
- ATP [cytosol] + H2O [cytosol] + L-methionine-R-sulfoxide [extracellular space] -> H+ [cytosol] + ADP [cytosol] + Phosphate [cytosol] + L-methionine-R-sulfoxide [cytosol]. L methionine R oxide transport via ABC system, encoded by Latilactobacillus_sakei_ELA214391__testmultiplegenomes.RAST.CDS.1169 and Latilactobacillus_sakei_ELA214391__testmultiplegenomes.RAST.CDS.1170.
- H+ [extracellular space] + Manganese [extracellular space] -> H+ [cytosol] + Manganese [cytosol]. manganese transport in via proton symport (EC 2.A.55.-.-), encoded by Latilactobacillus_sakei_ELA214391__testmultiplegenomes.RAST.CDS.1815 or Latilactobacillus_sakei_ELA214391__testmultiplegenomes.RAST.CDS.282.
- H+ [extracellular space] + L-Proline [extracellular space] <-> H+ [cytosol] + L-Proline [cytosol]. TRANS RXNBWI 115637cemaizeexpPRO, encoded by unknown gene.
- H+ [extracellular space] + Riboflavin [extracellular space] <-> H+ [cytosol] + Riboflavin [cytosol]. riboflavin transport in via proton symport, encoded by Latilactobacillus_sakei_ELA214391__testmultiplegenomes.RAST.CDS.1078.
- H+ [extracellular space] + L-Tryptophan [extracellular space] <-> H+ [cytosol] + L-Tryptophan [cytosol]. TRANS RXNBWI 115637cemaizeexpTRP (EC 2.A.3.1.-), encoded by unknown gene.
- H+ [extracellular space] + L-Valine [extracellular space] <-> H+ [cytosol] + L-Valine [cytosol]. TRANS RXNBWI 115637cemaizeexpVAL, encoded by unknown gene.
- H+ [extracellular space] + D-Xylose [extracellular space] <-> H+ [cytosol] + D-Xylose [cytosol]. D xylose transport in via proton symport, encoded by Latilactobacillus_sakei_ELA214391__testmultiplegenomes.RAST.CDS.1978.
- Allantoin [extracellular space] + H+ [extracellular space] <-> H+ [cytosol] + Allantoin [cytosol]. allantoin transport in via proton symport, encoded by Latilactobacillus_sakei_ELA214391__testmultiplegenomes.RAST.CDS.1264.
- 1,2-Diacyl-sn-glycerol (dioctadecanoyl, n-C18:0) [extracellular space] -> 1,2-Diacyl-sn-glycerol (dioctadecanoyl, n-C18:0) [cytosol]. 1 2 diacylglycerol transport via flipping periplasm to cytoplasm n C18 0, encoded by unknown gene.
- ATP [cytosol] + H2O [cytosol] + Adenosylcobalamin [extracellular space] -> H+ [cytosol] + ADP [cytosol] + Phosphate [cytosol] + Adenosylcobalamin [cytosol]. Adenosylcobalamin transport via ABC system periplasm (EC 3.6.3.33), encoded by Latilactobacillus_sakei_ELA214391__testmultiplegenomes.RAST.CDS.435.
- ATP [cytosol] + H2O [cytosol] + Cob(I)alamin [extracellular space] -> H+ [cytosol] + ADP [cytosol] + Phosphate [cytosol] + Cob(I)alamin [cytosol]. ABC 5 RXNcp (EC 3.6.3.33), encoded by Latilactobacillus_sakei_ELA214391__testmultiplegenomes.RAST.CDS.435.
- H+ [cytosol] + 2 Chloride [extracellular space] <-> H+ [extracellular space] + 2 Chloride [cytosol]. Chlorideproton antiport, encoded by Latilactobacillus_sakei_ELA214391__testmultiplegenomes.RAST.CDS.1524.
- Co2+ [cytosol] <-> Co2+ [extracellular space]. cobalt Co plus 2 transport via diffusion extracellular to periplasm, encoded by Latilactobacillus_sakei_ELA214391__testmultiplegenomes.RAST.CDS.47 or Latilactobacillus_sakei_ELA214391__testmultiplegenomes.RAST.CDS.504.
- L-Carnitine [extracellular space] + H+ [extracellular space] <-> H+ [cytosol] + L-Carnitine [cytosol]. L carnitine outward transport H plus antiport, encoded by Latilactobacillus_sakei_ELA214391__testmultiplegenomes.RAST.CDS.297.
- ATP [cytosol] + H2O [cytosol] + 26dap_M [extracellular space] -> H+ [cytosol] + ADP [cytosol] + Phosphate [cytosol] + 26dap_M [cytosol]. M diaminopimelic acid ABC transport periplasm (EC 7.4.2.-), encoded by unknown gene.
- Dodecanoate (n-C12:0) [extracellular space] -> Dodecanoate (n-C12:0) [cytosol]. Fatty acid dodecanoate transport via facilitated irreversible diffusion extracellular to periplasm, encoded by unknown gene.
- Hydrogen [cytosol] <-> Hydrogen [extracellular space]. hydrogen transport via diffusion extracellular to periplasm, encoded by unknown gene.
- ATP [cytosol] + H2O [cytosol] + Mercury charged 2 [cytosol] -> H+ [cytosol] + ADP [cytosol] + Phosphate [cytosol] + Mercury charged 2 [extracellular space]. Mercury Hg plus 2 ABC transporter periplasm, encoded by Latilactobacillus_sakei_ELA214391__testmultiplegenomes.RAST.CDS.1536 or Latilactobacillus_sakei_ELA214391__testmultiplegenomes.RAST.CDS.455 or Latilactobacillus_sakei_ELA214391__testmultiplegenomes.RAST.CDS.1538 or Latilactobacillus_sakei_ELA214391__testmultiplegenomes.RAST.CDS.1028 or Latilactobacillus_sakei_ELA214391__testmultiplegenomes.RAST.CDS.1570 or Latilactobacillus_sakei_ELA214391__testmultiplegenomes.RAST.CDS.1905.
- H+ [extracellular space] + Thiamin [extracellular space] <-> H+ [cytosol] + Thiamin [cytosol]. Thiamine transporter, encoded by Latilactobacillus_sakei_ELA214391__testmultiplegenomes.RAST.CDS.1264.
- L-Cysteine [extracellular space] + H+ [extracellular space] <-> H+ [cytosol] + L-Cysteine [cytosol]. TRANS RXNBWI 115637cemaizeexpCYS, encoded by unknown gene.
- S-Adenosyl-L-methionine [extracellular space] + H+ [extracellular space] <-> H+ [cytosol] + S-Adenosyl-L-methionine [cytosol]. S adenosylmethionine permease SAM3, encoded by unknown gene.
- 5-Amino-4-oxopentanoate [extracellular space] + H+ [extracellular space] -> H+ [cytosol] + 5-Amino-4-oxopentanoate [cytosol]. GABA specific permease, encoded by unknown gene.
- 2.8 H+ [extracellular space] + Nicotinamide adenine dinucleotide [cytosol] + 2-Demethylmenaquinol 8 [cytosol] -> 3.8 H+ [cytosol] + Nicotinamide adenine dinucleotide - reduced [cytosol] + 2-Demethylmenaquinone 8 [cytosol]. NADH dehydrogenase demethylmenaquinone 8 28 protons (EC 1.6.5.3), encoded by unknown gene.
- H+ [extracellular space] + Tetradecanoate (n-C14:0) [extracellular space] -> H+ [cytosol] + Tetradecanoate (n-C14:0) [cytosol]. Tetradecanoate transport via proton symport, encoded by unknown gene.
- ATP [cytosol] + H2O [cytosol] + Pb [cytosol] -> H+ [cytosol] + ADP [cytosol] + Phosphate [cytosol] + Pb [extracellular space]. Lead Pb plus 2 ABC transporter, encoded by Latilactobacillus_sakei_ELA214391__testmultiplegenomes.RAST.CDS.455 or Latilactobacillus_sakei_ELA214391__testmultiplegenomes.RAST.CDS.1536 or Latilactobacillus_sakei_ELA214391__testmultiplegenomes.RAST.CDS.1905 or Latilactobacillus_sakei_ELA214391__testmultiplegenomes.RAST.CDS.1570 or Latilactobacillus_sakei_ELA214391__testmultiplegenomes.RAST.CDS.1538 or Latilactobacillus_sakei_ELA214391__testmultiplegenomes.RAST.CDS.1028.
- Methane [extracellular space] <-> Methane [cytosol]. Methane Transport, encoded by unknown gene.
- Methanol [extracellular space] <-> Methanol [cytosol]. Methanol diffusion, encoded by unknown gene.
- 4-Hydroxybenzoate [extracellular space] + H+ [extracellular space] -> H+ [cytosol] + 4-Hydroxybenzoate [cytosol]. 4 Hydroxybenzoate transport via proton symport, encoded by unknown gene.
- Pyridoxal [extracellular space] <-> Pyridoxal [cytosol]. Pyridoxal transport, encoded by unknown gene.
- ATP [cytosol] + H2O [cytosol] + glycys [extracellular space] -> H+ [cytosol] + ADP [cytosol] + Phosphate [cytosol] + glycys [cytosol]. Gly Cys ABC transporters (EC 3.A.1.5.-), encoded by Latilactobacillus_sakei_ELA214391__testmultiplegenomes.RAST.CDS.772 or Latilactobacillus_sakei_ELA214391__testmultiplegenomes.RAST.CDS.773.
- S-Ribosyl-L-homocysteine [cytosol] -> S-Ribosyl-L-homocysteine [extracellular space]. S Adenosyl L homocysteine transporter, encoded by unknown gene.
- ATP [cytosol] + H2O [cytosol] + Spermidine [extracellular space] -> H+ [cytosol] + ADP [cytosol] + Phosphate [cytosol] + Spermidine [cytosol]. spermidine transport via ABC system (EC 3.6.3.31), encoded by Latilactobacillus_sakei_ELA214391__testmultiplegenomes.RAST.CDS.1472 or Latilactobacillus_sakei_ELA214391__testmultiplegenomes.RAST.CDS.1471 or Latilactobacillus_sakei_ELA214391__testmultiplegenomes.RAST.CDS.1474 or Latilactobacillus_sakei_ELA214391__testmultiplegenomes.RAST.CDS.1473.
- H+ [extracellular space] + Spermidine [cytosol] <-> H+ [cytosol] + Spermidine [extracellular space]. spermidine transport in via proton antiport, encoded by unknown gene.
- Potassium [cytosol] -> Potassium [extracellular space]. TRANS RXN 187ce (EC 1.A.1.-.-), encoded by Latilactobacillus_sakei_ELA214391__testmultiplegenomes.RAST.CDS.443.
- H+ [extracellular space] + Potassium [extracellular space] <-> H+ [cytosol] + Potassium [cytosol]. TRANS RXN 3ce (EC 2.A.37.-.-), encoded by Latilactobacillus_sakei_ELA214391__testmultiplegenomes.RAST.CDS.1222.
- H+ [cytosol] + L-Glutamate [cytosol] -> L-Glutamate [extracellular space] + H+ [extracellular space]. TRANS RXNBWI 115637cemaizeexpGLT, encoded by Latilactobacillus_sakei_ELA214391__testmultiplegenomes.RAST.CDS.478.
- L-Glutamate [extracellular space] + Sodium [extracellular space] <-> L-Glutamate [cytosol] + Sodium [cytosol]. Na plus glutamate symport, encoded by Latilactobacillus_sakei_ELA214391__testmultiplegenomes.RAST.CDS.478.
- H+ [extracellular space] + L-Lysine [cytosol] -> H+ [cytosol] + L-Lysine [extracellular space]. L lysine transport out via proton antiport reversible, encoded by unknown gene.
- H+ [extracellular space] + L-Lysine [extracellular space] <-> H+ [cytosol] + L-Lysine [cytosol]. TRANS RXN 58cp, encoded by Latilactobacillus_sakei_ELA214391__testmultiplegenomes.RAST.CDS.1937.
- ATP [cytosol] + H2O [cytosol] + Copper [cytosol] -> H+ [cytosol] + ADP [cytosol] + Phosphate [cytosol] + Copper [extracellular space]. Copper transporting ATPase (EC 3.6.3.-, 3.6.3.4, 3.A.3.-.-), encoded by Latilactobacillus_sakei_ELA214391__testmultiplegenomes.RAST.CDS.455 or Latilactobacillus_sakei_ELA214391__testmultiplegenomes.RAST.CDS.1536 or Latilactobacillus_sakei_ELA214391__testmultiplegenomes.RAST.CDS.1570 or Latilactobacillus_sakei_ELA214391__testmultiplegenomes.RAST.CDS.1905 or Latilactobacillus_sakei_ELA214391__testmultiplegenomes.RAST.CDS.1538 or Latilactobacillus_sakei_ELA214391__testmultiplegenomes.RAST.CDS.1028.
- ATP [cytosol] + H2O [cytosol] + Copper [extracellular space] -> H+ [cytosol] + ADP [cytosol] + Phosphate [cytosol] + Copper [cytosol]. Copper transport via ABC system, encoded by Latilactobacillus_sakei_ELA214391__testmultiplegenomes.RAST.CDS.455 or Latilactobacillus_sakei_ELA214391__testmultiplegenomes.RAST.CDS.1536 or Latilactobacillus_sakei_ELA214391__testmultiplegenomes.RAST.CDS.1570 or Latilactobacillus_sakei_ELA214391__testmultiplegenomes.RAST.CDS.1905 or Latilactobacillus_sakei_ELA214391__testmultiplegenomes.RAST.CDS.1028 or Latilactobacillus_sakei_ELA214391__testmultiplegenomes.RAST.CDS.1538.
- Magnesium [cytosol] <-> Magnesium [extracellular space]. TRANS RXN 141ce (EC 1.A.35.-.-), encoded by Latilactobacillus_sakei_ELA214391__testmultiplegenomes.RAST.CDS.504 or Latilactobacillus_sakei_ELA214391__testmultiplegenomes.RAST.CDS.47.
- ATP [cytosol] + H2O [cytosol] + Magnesium [extracellular space] -> H+ [cytosol] + ADP [cytosol] + Phosphate [cytosol] + Magnesium [cytosol]. Mg2 plus importing ATPase (EC 3.6.3.2, 7.2.2.m), encoded by unknown gene.
- Menaquinol 8 [cytosol] + 2 cytcox [cytosol] -> 2 H+ [extracellular space] + Menaquinone 8 [cytosol] + 2 cytcr [cytosol]. cytochrome c reductase menaquinol 2 protons, encoded by unknown gene.
- 6 H+ [cytosol] + 0.5 O2 [cytosol] + cytcr [cytosol] -> H2O [cytosol] + 4 H+ [extracellular space] + cytcox [cytosol]. cytochrome c oxidase 2 protons translocated, encoded by unknown gene.

Genes: Latilactobacillus_sakei_ELA214391__testmultiplegenomes.RAST.CDS.1254, Latilactobacillus_sakei_ELA214391__testmultiplegenomes.RAST.CDS.1572, Latilactobacillus_sakei_ELA214391__testmultiplegenomes.RAST.CDS.1898, Latilactobacillus_sakei_ELA214391__testmultiplegenomes.RAST.CDS.528, Latilactobacillus_sakei_ELA214391__testmultiplegenomes.RAST.CDS.529, Latilactobacillus_sakei_ELA214391__testmultiplegenomes.RAST.CDS.532, Latilactobacillus_sakei_ELA214391__testmultiplegenomes.RAST.CDS.531, Latilactobacillus_sakei_ELA214391__testmultiplegenomes.RAST.CDS.1068, Latilactobacillus_sakei_ELA214391__testmultiplegenomes.RAST.CDS.1477, Latilactobacillus_sakei_ELA214391__testmultiplegenomes.RAST.CDS.990, Latilactobacillus_sakei_ELA214391__testmultiplegenomes.RAST.CDS.530, Latilactobacillus_sakei_ELA214391__testmultiplegenomes.RAST.CDS.191, Latilactobacillus_sakei_ELA214391__testmultiplegenomes.RAST.CDS.189, Latilactobacillus_sakei_ELA214391__testmultiplegenomes.RAST.CDS.190, Latilactobacillus_sakei_ELA214391__testmultiplegenomes.RAST.CDS.314, Latilactobacillus_sakei_ELA214391__testmultiplegenomes.RAST.CDS.316, Latilactobacillus_sakei_ELA214391__testmultiplegenomes.RAST.CDS.315, Latilactobacillus_sakei_ELA214391__testmultiplegenomes.RAST.CDS.1605, Latilactobacillus_sakei_ELA214391__testmultiplegenomes.RAST.CDS.686, Latilactobacillus_sakei_ELA214391__testmultiplegenomes.RAST.CDS.684, Latilactobacillus_sakei_ELA214391__testmultiplegenomes.RAST.CDS.685, Latilactobacillus_sakei_ELA214391__testmultiplegenomes.RAST.CDS.687, Latilactobacillus_sakei_ELA214391__testmultiplegenomes.RAST.CDS.209, Latilactobacillus_sakei_ELA214391__testmultiplegenomes.RAST.CDS.210, Latilactobacillus_sakei_ELA214391__testmultiplegenomes.RAST.CDS.1472, Latilactobacillus_sakei_ELA214391__testmultiplegenomes.RAST.CDS.1471, Latilactobacillus_sakei_ELA214391__testmultiplegenomes.RAST.CDS.1474, Latilactobacillus_sakei_ELA214391__testmultiplegenomes.RAST.CDS.1473, Latilactobacillus_sakei_ELA214391__testmultiplegenomes.RAST.CDS.1986, Latilactobacillus_sakei_ELA214391__testmultiplegenomes.RAST.CDS.1812, Latilactobacillus_sakei_ELA214391__testmultiplegenomes.RAST.CDS.1810, Latilactobacillus_sakei_ELA214391__testmultiplegenomes.RAST.CDS.1985, Latilactobacillus_sakei_ELA214391__testmultiplegenomes.RAST.CDS.1811, Latilactobacillus_sakei_ELA214391__testmultiplegenomes.RAST.CDS.1170, Latilactobacillus_sakei_ELA214391__testmultiplegenomes.RAST.CDS.1169, Latilactobacillus_sakei_ELA214391__testmultiplegenomes.RAST.CDS.435, Latilactobacillus_sakei_ELA214391__testmultiplegenomes.RAST.CDS.1264, Latilactobacillus_sakei_ELA214391__testmultiplegenomes.RAST.CDS.1010, Latilactobacillus_sakei_ELA214391__testmultiplegenomes.RAST.CDS.866, Latilactobacillus_sakei_ELA214391__testmultiplegenomes.RAST.CDS.24, Latilactobacillus_sakei_ELA214391__testmultiplegenomes.RAST.CDS.443, Latilactobacillus_sakei_ELA214391__testmultiplegenomes.RAST.CDS.1447, Latilactobacillus_sakei_ELA214391__testmultiplegenomes.RAST.CDS.150, Latilactobacillus_sakei_ELA214391__testmultiplegenomes.RAST.CDS.269, Latilactobacillus_sakei_ELA214391__testmultiplegenomes.RAST.CDS.230, Latilactobacillus_sakei_ELA214391__testmultiplegenomes.RAST.CDS.1466, Latilactobacillus_sakei_ELA214391__testmultiplegenomes.RAST.CDS.1819, Latilactobacillus_sakei_ELA214391__testmultiplegenomes.RAST.CDS.1594, Latilactobacillus_sakei_ELA214391__testmultiplegenomes.RAST.CDS.1283, Latilactobacillus_sakei_ELA214391__testmultiplegenomes.RAST.CDS.478, Latilactobacillus_sakei_ELA214391__testmultiplegenomes.RAST.CDS.1171, Latilactobacillus_sakei_ELA214391__testmultiplegenomes.RAST.CDS.892, Latilactobacillus_sakei_ELA214391__testmultiplegenomes.RAST.CDS.70, Latilactobacillus_sakei_ELA214391__testmultiplegenomes.RAST.CDS.1573, Latilactobacillus_sakei_ELA214391__testmultiplegenomes.RAST.CDS.1963, Latilactobacillus_sakei_ELA214391__testmultiplegenomes.RAST.CDS.1252, Latilactobacillus_sakei_ELA214391__testmultiplegenomes.RAST.CDS.1978, Latilactobacillus_sakei_ELA214391__testmultiplegenomes.RAST.CDS.455, Latilactobacillus_sakei_ELA214391__testmultiplegenomes.RAST.CDS.1536, Latilactobacillus_sakei_ELA214391__testmultiplegenomes.RAST.CDS.1570, Latilactobacillus_sakei_ELA214391__testmultiplegenomes.RAST.CDS.1905, Latilactobacillus_sakei_ELA214391__testmultiplegenomes.RAST.CDS.1028, Latilactobacillus_sakei_ELA214391__testmultiplegenomes.RAST.CDS.1538, Latilactobacillus_sakei_ELA214391__testmultiplegenomes.RAST.CDS.381, Latilactobacillus_sakei_ELA214391__testmultiplegenomes.RAST.CDS.1806, Latilactobacillus_sakei_ELA214391__testmultiplegenomes.RAST.CDS.1567, Latilactobacillus_sakei_ELA214391__testmultiplegenomes.RAST.CDS.1645, Latilactobacillus_sakei_ELA214391__testmultiplegenomes.RAST.CDS.1104, Latilactobacillus_sakei_ELA214391__testmultiplegenomes.RAST.CDS.332, Latilactobacillus_sakei_ELA214391__testmultiplegenomes.RAST.CDS.297, Latilactobacillus_sakei_ELA214391__testmultiplegenomes.RAST.CDS.1222, Latilactobacillus_sakei_ELA214391__testmultiplegenomes.RAST.CDS.481, Latilactobacillus_sakei_ELA214391__testmultiplegenomes.RAST.CDS.479, Latilactobacillus_sakei_ELA214391__testmultiplegenomes.RAST.CDS.480, Latilactobacillus_sakei_ELA214391__testmultiplegenomes.RAST.CDS.504, Latilactobacillus_sakei_ELA214391__testmultiplegenomes.RAST.CDS.47, Latilactobacillus_sakei_ELA214391__testmultiplegenomes.RAST.CDS.1815, Latilactobacillus_sakei_ELA214391__testmultiplegenomes.RAST.CDS.282, Latilactobacillus_sakei_ELA214391__testmultiplegenomes.RAST.CDS.1078, Latilactobacillus_sakei_ELA214391__testmultiplegenomes.RAST.CDS.1911, Latilactobacillus_sakei_ELA214391__testmultiplegenomes.RAST.CDS.1740, Latilactobacillus_sakei_ELA214391__testmultiplegenomes.RAST.CDS.406, Latilactobacillus_sakei_ELA214391__testmultiplegenomes.RAST.CDS.111, Latilactobacillus_sakei_ELA214391__testmultiplegenomes.RAST.CDS.404, Latilactobacillus_sakei_ELA214391__testmultiplegenomes.RAST.CDS.1106, Latilactobacillus_sakei_ELA214391__testmultiplegenomes.RAST.CDS.1524, Latilactobacillus_sakei_ELA214391__testmultiplegenomes.RAST.CDS.1937, Latilactobacillus_sakei_ELA214391__testmultiplegenomes.RAST.CDS.772, Latilactobacillus_sakei_ELA214391__testmultiplegenomes.RAST.CDS.773

Subsystem: Transport